One subsystem of AGORA2 Streptococcus agalactiae GB00083, a genome-scale metabolic model of Streptococcus agalactiae GB00083, version 2.01: 12 reactions and 14 genes.

1. 3,4-Dihydroxy-2-butanone-4-phosphate synthase, EC 4.1.99.12
   D-ribulose 5-phosphate(2-) => 3,4-dihydroxy-2-butanone 4-phosphate + Formate + H+  (cytosol)
   Genes: 1154898.3.1962_6.peg
   MetaNetX MNXR26412

2. riboflavin synthase, EC 2.5.1.9
   4-(1-D-Ribitylamino)-5-aminouracil + 3,4-dihydroxy-2-butanone 4-phosphate => 6,7-Dimethyl-8-(1-D-ribityl)lumazine + 2 H2O + phosphate  (cytosol)
   Genes: 1154898.3.1961_8.peg
   MetaNetX MNXR82301

3. riboflavin synthase, EC 2.5.1.9
   2 6,7-Dimethyl-8-(1-D-ribityl)lumazine => 4-(1-D-Ribitylamino)-5-aminouracil + Riboflavin  (cytosol)
   Genes: 1154898.3.1963_10.peg
   MetaNetX MNXR84099

4. Riboflavin Kinase, EC 2.7.1.26
   ATP + Riboflavin => ADP + FMN + H+  (cytosol)
   Genes: 1154898.3.1746_19_17.peg
   KEGG R00549; MetaNetX MNXR103429

5. FMN Adenylyltransferase, EC 2.7.7.2
   ATP + FMN + H+ => FAD + Diphosphate  (cytosol)
   Genes: 1154898.3.1746_19_17.peg
   Rhea 17240; KEGG R00161; MetaNetX MNXR95501

6. FMN reductase, EC 1.5.1.29
   FMN + H+ + NADH => Reduced FMN + NAD+  (cytosol)
   Genes: WP_000766632.1 or WP_000673642.1
   MetaNetX MNXR69003

7. diaminohydroxyphosphoribosylaminopryrimidine deaminase (25drapp), EC 3.5.4.26
   2,5-Diamino-6-(ribosylamino)-4-(3H)-pyrimidinone 5-phosphate + H2O + H+ => 5-Amino-6-(5-phosphoribosylamino)uracil + Ammonium  (cytosol)
   Genes: 1154898.3.1964_2_5.peg

8. 5-amino-6-(5-phosphoribosylamino)uracil reductase, EC 1.1.1.193
   5-Amino-6-(5-phosphoribosylamino)uracil + H+ + NADPH => 5-Amino-6-(5-phosphoribitylamino)uracil + NADP+  (cytosol)
   Genes: 1154898.3.1964_2_5.peg
   MetaNetX MNXR745

9. pyrimidine phosphatase, EC 3.1.3.-
   5-Amino-6-(5-phosphoribitylamino)uracil + H2O => 4-(1-D-Ribitylamino)-5-aminouracil + phosphate  (cytosol)
   MetaNetX MNXR4352

10. GTP cyclohydrolase II, EC 3.5.4.25
   GTP + 3 H2O => 2,5-Diamino-6-hydroxy-4-(5-phosphoribosylamino)-pyrimidine + Formate + 2 H+ + Diphosphate  (cytosol)
   Genes: 1154898.3.1962_6.peg
   MetaNetX MNXR2835

11. diaminohydroxyphosphoribosylaminopyrimidine deaminase, EC 3.5.4.26
   2,5-Diamino-6-hydroxy-4-(5-phosphoribosylamino)-pyrimidine + H2O + H+ => 5-Amino-6-(5-phosphoribosylamino)uracil + Ammonium  (cytosol)
   Genes: SAG0307_RS111475 and SAG0307_RS111475
   MetaNetX MNXR82287

12. GTP diphosphokinase, EC 2.7.6.5
   ATP + GTP => AMP + Guanosine 3-diphosphate 5-triphosphate + H+  (cytosol)
   Genes: SAG0307_RS118810 or (WP_000449644.1 or SAG0307_RS120125 or QOR44_RS09180 [WP_000237872.1] or WP_000061344.1 or SAG0307_RS112975)
   MetaNetX MNXR69192

Subsystem: Vitamin B2 metabolism